Oxidative Phosphorylation in an organism or community that the file does not name
Subsystem of ModelinRefCondition_3mob_c (bgoli/cbmpy-dev), a genome-scale metabolic model of an organism or community that the file does not name. It holds 16 reactions.
The model file names no subsystems; reactions are grouped by the subsystem or pathway that their identifiers have in BiGG, VMH, KEGG or MetaCyc, so a group may be only a fragment of its pathway.

1. ATP synthase (four protons for one ATP) (periplasm), EC 3.6.3.14
   3 ADP [cytosol] + 3 Phosphate [cytosol] + 14 H+ [periplasm] => 3 ATP [cytosol] + 11 H+ [cytosol] + 3 H2O [cytosol]

2. NAD(P)H dehydrogenase (plastoquinone-8 & 3 protons) (tilacoide)
   4 H+ [cytosol] + NADPH [cytosol] + Plastoquinone [thylakoid lumen] => NADP+ [cytosol] + 3 H+ [thylakoid lumen] + Plastoquinol [thylakoid lumen]

3. NAD transhydrogenase, EC 1.6.1.1, 1.6.1.2, 1.6.1.3
   NAD+ + NADPH => NADH + NADP+  (cytosol)

4. thioredoxin reductase (NADPH), EC 1.6.4.5, 1.8.1.9
   H+ + NADPH + Oxidized thioredoxin => NADP+ + Reduced thioredoxin  (cytosol)

5. NAD(P)H dehydrogenase (plastoquinone-8 & 3 protons) (tilacoide)
   4 H+ [cytosol] + NADH [cytosol] + Plastoquinone [thylakoid lumen] => NAD+ [cytosol] + 3 H+ [thylakoid lumen] + Plastoquinol [thylakoid lumen]

6. Succinate dehyrdogenase
   Ubiquinone-8 [cytosol] + FADH2 [extracellular space] <=> Ubiquinol-8 [cytosol] + FAD [cytosol]

7. ATP synthetase(u)
   3 ADP [cytosol] + 3 Phosphate [cytosol] + 14 H+ [thylakoid lumen] => 3 ATP [cytosol] + 11 H+ [cytosol] + 3 H2O [cytosol]

8. NADH dehydrogenase 2 (plastoquinone-8) (tilacoide)
   H+ [cytosol] + NADH [cytosol] + Plastoquinone [thylakoid lumen] => NAD+ [cytosol] + Plastoquinol [thylakoid lumen]

9. NADH dehydrogenase (ubiquinone-8 )
   H+ + NADH + Ubiquinone-8 => NAD+ + Ubiquinol-8  (cytosol)

10. NAD(P)H dehydrogenase (plastoquinone-8 & 3 protons) (periplasm)
   4 H+ [cytosol] + NADPH [cytosol] + Plastoquinone [periplasm] => NADP+ [cytosol] + 3 H+ [periplasm] + Plastoquinol [periplasm]

11. cytochrome b6/f complex periplasm
   2 H+ [cytosol] + Plastoquinol [periplasm] + 2 Ferricytochrome c6 [periplasm] => 4 H+ [periplasm] + Plastoquinone [periplasm] + 2 Ferrocytochrome c6 [periplasm]

12. cytochrome c oxidase, synechocystis (2 protons)
   4 H+ [cytosol] + 2 Ferrocytochrome c6 [periplasm] + 0.5 O2 [periplasm] => 2 H+ [periplasm] + 2 Ferricytochrome c6 [periplasm] + H2O [periplasm]

13. NAD(P)H dehydrogenase (plastoquinone-8 & 3 protons) (periplasm)
   4 H+ [cytosol] + NADH [cytosol] + Plastoquinone [periplasm] => NAD+ [cytosol] + 3 H+ [periplasm] + Plastoquinol [periplasm]

14. cytochrome oxidase bd (plastocianine-8_ 2 protons) (periplasm)
   Plastoquinol + 0.5 O2 => Plastoquinone + H2O  (periplasm)

15. cytochrome b6/f complex periplasm
   2 H+ [cytosol] + 2 Plastocyanin(Cu2+) [periplasm] + Plastoquinol [periplasm] => 4 H+ [periplasm] + 2 Plastocyanin(Cu+) [periplasm] + Plastoquinone [periplasm]

16. cytochrome c oxidase, synechocystis (2 protons periplasm)
   4 H+ [cytosol] + 2 Plastocyanin(Cu+) [periplasm] + 0.5 O2 [periplasm] => 2 H+ [periplasm] + 2 Plastocyanin(Cu2+) [periplasm] + H2O [periplasm]